Path2Models BMID000000140947: genome-scale metabolic model of Francisella tularensis subsp. mediasiatica (strain FSC147)
Generated automatically from KEGG and MetaCyc with the SuBliMinaL Toolbox for the Path2Models project (PMID 24180668). The file also holds 765 placeholder transport steps without genes, one for each metabolite, which are not listed.

The model has 707 reactions, 1472 metabolites and 366 genes. Metabolites by compartment: intracellular 720, extracellular 719, biomass 33.
The model assigns no subsystems; reactions are grouped by the KEGG pathway of their KEGG reaction, so a group may be only a fragment of its pathway. Arrows are two-way because the pipeline did not curate directions.

Subsystems (reactions, genes):
- Purine metabolism: 65, 45
- Pyrimidine metabolism: 60, 39
- Fatty acid biosynthesis: 44, 13
- Glycolysis / Gluconeogenesis: 33, 24
- Amino sugar and nucleotide sugar metabolism: 30, 27
- Pyruvate metabolism: 27, 27
- Phenylalanine, tyrosine and tryptophan biosynthesis: 27, 20
- Citrate cycle (TCA cycle): 25, 19
- Arginine and proline metabolism: 23, 10
- Fatty acid degradation: 22, 6
- Aminoacyl-tRNA biosynthesis: 22, 25
- Methane metabolism: 21, 19
- Carbon fixation pathways in prokaryotes: 21, 31
- Glycine, serine and threonine metabolism: 20, 18
- Alanine, aspartate and glutamate metabolism: 20, 19
- One carbon pool by folate: 20, 10
- Fatty acid elongation: 19, 5
- Folate biosynthesis: 19, 6
- Ubiquinone and other terpenoid-quinone biosynthesis: 18, 9
- Glycerophospholipid metabolism: 18, 15
- Carbon fixation in photosynthetic organisms: 16, 13
- Cysteine and methionine metabolism: 16, 10
- Pantothenate and CoA biosynthesis: 16, 11
- Biotin metabolism: 16, 10
- Pentose phosphate pathway: 15, 11
- Starch and sucrose metabolism: 14, 14
- Nicotinate and nicotinamide metabolism: 14, 9
- Terpenoid backbone biosynthesis: 14, 10
- Glutathione metabolism: 13, 10
- Porphyrin and chlorophyll metabolism: 13, 12
- Fructose and mannose metabolism: 12, 8
- Peptidoglycan biosynthesis: 12, 8
- Lipopolysaccharide biosynthesis: 12, 13
- Reactions with no subsystem: 11, 17
- Galactose metabolism: 10, 11
- Riboflavin metabolism: 10, 6
- Glyoxylate and dicarboxylate metabolism: 9, 9
- Biosynthesis of unsaturated fatty acids: 8, 7
- Butanoate metabolism: 8, 10
- Vitamin B6 metabolism: 8, 4
- Lysine biosynthesis: 7, 5
- Valine, leucine and isoleucine degradation: 6, 7
- D-Glutamine and D-glutamate metabolism: 6, 7
- Nitrogen metabolism: 6, 6
- Phenylalanine metabolism: 6, 4
- Lipoic acid metabolism: 6, 3
- Inositol phosphate metabolism: 5, 3
- Propanoate metabolism: 5, 8
- Cyanoamino acid metabolism: 5, 7
- Tyrosine metabolism: 5, 4
- Streptomycin biosynthesis: 5, 8
- Thiamine metabolism: 5, 4
- Lysine degradation: 4, 4
- Tryptophan metabolism: 4, 4
- Valine, leucine and isoleucine biosynthesis: 4, 2
- Taurine and hypotaurine metabolism: 4, 6
- Selenocompound metabolism: 4, 2
- Glycerolipid metabolism: 4, 5
- beta-Alanine metabolism: 3, 3
- Arachidonic acid metabolism: 3, 2
- alpha-Linolenic acid metabolism: 3, 1
- Polycyclic aromatic hydrocarbon degradation: 3, 1
- Nitrotoluene degradation: 3, 1
- Phenylpropanoid biosynthesis: 3, 1
- Pentose and glucuronate interconversions: 2, 2
- Geraniol degradation: 2, 1
- C5-Branched dibasic acid metabolism: 2, 3
- Histidine metabolism: 2, 2
- Isoquinoline alkaloid biosynthesis: 2, 2
- Tropane, piperidine and pyridine alkaloid biosynthesis: 2, 2
- Polyketide sugar unit biosynthesis: 2, 2
- Chloroalkane and chloroalkene degradation: 2, 1
- Naphthalene degradation: 2, 1
- Benzoate degradation: 2, 2
- Primary bile acid biosynthesis: 2, 2
- Ether lipid metabolism: 2, 1
- Retinol metabolism: 2, 1
- Novobiocin biosynthesis: 1, 2
- Benzoxazinoid biosynthesis: 1, 1
- Butirosin and neomycin biosynthesis: 1, 4
- Biosynthesis of vancomycin group antibiotics: 1, 1
- Tetracycline biosynthesis: 1, 4
- Aflatoxin biosynthesis: 1, 4
- Zeatin biosynthesis: 1, 1
- D-Alanine metabolism: 1, 1
- Penicillin and cephalosporin biosynthesis: 1, 2
- Biosynthesis of ansamycins: 1, 1
- Aminobenzoate degradation: 1, 1
- Phosphonate and phosphinate metabolism: 1, 1
- Ethylbenzene degradation: 1, 1
- Toluene degradation: 1, 1

Biomass reaction BIOMASS_REACTION: glycine + L-tyrosine zwitterion + L-aspartate(1-) + L-lysinium(1+) + L-threonine zwitterion + L-isoleucine zwitterion + L-leucine zwitterion + L-valine zwitterion + L-argininium(1+) + L-asparagine zwitterion + glutamate(1-) + L-glutamine zwitterion + L-proline + L-histidine zwitterion + L-alanine zwitterion + L-serine + L-cysteine zwitterion + L-methionine zwitterion + L-phenylalanine + L-tryptophan zwitterion + AMP + GMP(3-) + CMP + UMP(2-) + dAMP + dGMP(2-) + dCMP(2-) + dTMP + glycogen + ATP => ADP + phosphate + biomass